Pathway: Quorum sensing - Citrobacter sp. LUTT5
KEGG pathway citr02024
Organism: Citrobacter sp. LUTT5 (Prokaryotes > Bacteria > Enterobacteria > Citrobacter)
Genes are placed on KEGG's reference pathway by orthology. The organism may not use every step.
Only part of this genome's gene assignments is listed here.
Class: Cellular Processes > Cellular community - prokaryotes

Interactions and regulation (reference wiring, genes placed by orthology)
Key: -> activation, -| inhibition, => induced expression, =| repressed expression, --- binding, -+- dissociation, ..> indirect effect, -/- lost interaction, ... state change.
qseC -> qseB; kdpE; glrR (phosphorylation)
qseB => flhD; flhC
qseE -> glrR (phosphorylation)
pdeR ..> GUC46_05930 [bapA]
crp => zur

Genes
ribA (GUC46_10965): GTP cyclohydrolase II [K01497; EC 3.5.4.25]
aroF (GUC46_06025): 3-deoxy-7-phosphoheptulonate synthase [K01626; EC 2.5.1.54]
aroH (GUC46_13180): 3-deoxy-7-phosphoheptulonate synthase [K01626; EC 2.5.1.54]
aroG (GUC46_16115): 3-deoxy-7-phosphoheptulonate synthase [K01626; EC 2.5.1.54]
fadD (GUC46_10340): long-chain-fatty-acid---CoA ligase [K01897; EC 6.2.1.3]
livG (GUC46_01320): (GenBank) high-affinity branched-chain amino acid ABC transporter ATP-binding protein LivG [K01995]
livF (GUC46_01325): (GenBank) high-affinity branched-chain amino acid ABC transporter ATP-binding protein LivF [K01996]
livH (GUC46_01310): (GenBank) high-affinity branched-chain amino acid ABC transporter permease LivH [K01997]
livM (GUC46_01315): (GenBank) high-affinity branched-chain amino acid ABC transporter permease LivM [K01998]
GUC46_01295: high-affinity branched-chain amino acid ABC transporter substrate-binding protein [K01999]
livk (GUC46_01305): (GenBank) high-affinity branched-chain amino acid ABC transporter substrate-binding protein LivK [K01999]
GUC46_11895: ATP-binding cassette domain-containing protein [K02031]
GUC46_14075: ATP-binding cassette domain-containing protein [K02031]
GUC46_11890: ATP-binding cassette domain-containing protein [K02032]
GUC46_14070: ATP-binding cassette domain-containing protein [K02032]
GUC46_11905: ABC transporter permease subunit [K02033]
GUC46_14085: ABC transporter permease subunit [K02033]
GUC46_11900: D,D-dipeptide ABC transporter permease [K02034]
GUC46_14080: ABC transporter permease subunit [K02034]
GUC46_11910: ABC transporter substrate-binding protein [K02035]
GUC46_14090: ABC transporter substrate-binding protein [K02035]
GUC46_11580: ATP-binding cassette domain-containing protein [K02052]
GUC46_11590: ABC transporter permease subunit [K02053]
GUC46_11585: ABC transporter permease subunit [K02054]
GUC46_11575: extracellular solute-binding protein [K02055]
flhC (GUC46_09910): flagellar transcriptional regulator FlhC [K02402]
flhD (GUC46_09905): flagellar transcriptional regulator FlhD [K02403]
secA (GUC46_19790): preprotein translocase subunit SecA [K03070; EC 7.4.2.8]
secB (GUC46_00605): protein-export chaperone SecB [K03071]
secE (GUC46_22630): preprotein translocase subunit SecE [K03073]
secG (GUC46_02625): preprotein translocase subunit SecG [K03075]
secY (GUC46_02005): preprotein translocase subunit SecY [K03076]
GUC46_05980: signal recognition particle subunit SRP54 [K03106; EC 3.6.5.4]
ftsY (GUC46_01275): signal recognition particle-docking protein FtsY [K03110]
yajC (GUC46_17825): preprotein translocase subunit YajC [K03210]
yidC (GUC46_23900): membrane protein insertase YidC [K03217]
hfq (GUC46_21525): host factor-I protein [K03666]
qseC (GUC46_03455): two-component system, OmpR family, sensor histidine kinase QseC [K07645; EC 2.7.13.3]
qseB (GUC46_03460): two-component system, OmpR family, response regulator QseB [K07666]
kdpE (GUC46_16455): two-component system, OmpR family, KDP operon response regulator KdpE [K07667]
qseE (GUC46_06260): two-component system, NtrC family, sensor histidine kinase GlrK [K07711; EC 2.7.13.3]
glrR (GUC46_06270): two-component system, NtrC family, response regulator GlrR [K07715]
rcsA (GUC46_09290): LuxR family transcriptional regulator, capsular biosynthesis positive transcription factor [K07781]
sdiA (GUC46_09450): LuxR family transcriptional regulator, quorum-sensing system regulator SdiA [K07782]
zur (GUC46_22180): Fur family transcriptional regulator, zinc uptake regulator [K09823]
GUC46_11645: EamA-like transporter family protein [K09936]
oppF (GUC46_10805): (GenBank) murein tripeptide/oligopeptide ABC transporter ATP binding protein OppF [K10823]
crp (GUC46_01770): CRP/FNR family transcriptional regulator, cyclic AMP receptor protein [K10914]
ribD (GUC46_17785): diaminohydroxyphosphoribosylaminopyrimidine deaminase / 5-amino-6-(5-phosphoribosylamino)uracil reductase [K11752; EC 3.5.4.26, 1.1.1.193]
pdeR (GUC46_11010): c-di-GMP phosphodiesterase Gmr [K14051; EC 3.1.4.52]
oppA (GUC46_10785): (GenBank) oligopeptide ABC transporter substrate-binding protein OppA [K15580]
GUC46_11190: oligopeptide ABC transporter substrate-binding protein OppA [K15580]
GUC46_15120: oligopeptide ABC transporter substrate-binding protein OppA [K15580]
oppB (GUC46_10790): (GenBank) oligopeptide ABC transporter permease OppB [K15581]
oppC (GUC46_10795): (GenBank) oligopeptide ABC transporter permease OppC [K15582]
oppD (GUC46_10800): (GenBank) murein tripeptide/oligopeptide ABC transporter ATP binding protein OppD [K15583]
mdtQ (GUC46_08350): (GenBank) multidrug resistance outer membrane protein MdtQ [K18139]
GUC46_05930: BapA prefix-like domain-containing protein [K20276]
